# Purine metabolism - Bradyrhizobium genosp. L
KEGG pathway bgk00230
Organism: Bradyrhizobium genosp. L (Prokaryotes > Bacteria > Alphaproteobacteria > Bradyrhizobium)
The steps and any description are KEGG's general ones. This genome's genes are matched to them by orthology.
Class: Metabolism > Nucleotide metabolism

[De novo purine biosynthesis, PRPP + glutamine => IMP (module M00048, complete in this genome)]
1) 5-Phospho-alpha-D-ribose 1-diphosphate + L-Glutamine => 5-Phosphoribosylamine. 5-Phosphoribosylamine + Diphosphate + L-Glutamate <=> L-Glutamine + 5-Phospho-alpha-D-ribose 1-diphosphate + H2O (R01072, EC 2.4.2.14). Catalysed by amidophosphoribosyltransferase: IC762_15810.
2) 5-Phosphoribosylamine => 5'-Phosphoribosylglycinamide. ATP + 5-Phosphoribosylamine + Glycine <=> ADP + Orthophosphate + 5'-Phosphoribosylglycinamide (R04144, EC 6.3.4.13). Catalysed by phosphoribosylamine---glycine ligase: purD (IC762_06575).
3) 5'-Phosphoribosylglycinamide => 5'-Phosphoribosyl-N-formylglycinamide. 10-Formyltetrahydrofolate + 5'-Phosphoribosylglycinamide <=> Tetrahydrofolate + 5'-Phosphoribosyl-N-formylglycinamide (R04325, EC 2.1.2.2). Catalysed by phosphoribosylglycinamide formyltransferase 1: IC762_16065.
4) 5'-Phosphoribosyl-N-formylglycinamide => 2-(Formamido)-N1-(5'-phosphoribosyl)acetamidine. ATP + 5'-Phosphoribosyl-N-formylglycinamide + L-Glutamine + H2O <=> ADP + Orthophosphate + 2-(Formamido)-N1-(5'-phosphoribosyl)acetamidine + L-Glutamate (R04463, EC 6.3.5.3). Catalysed by phosphoribosylformylglycinamidine synthase subunit PurS: purS (IC762_23705); phosphoribosylformylglycinamidine synthase subunit PurQ / glutaminase: purQ (IC762_23695); phosphoribosylformylglycinamidine synthase subunit PurL: purL (IC762_23660).
5) 2-(Formamido)-N1-(5'-phosphoribosyl)acetamidine => Aminoimidazole ribotide. ATP + 2-(Formamido)-N1-(5'-phosphoribosyl)acetamidine <=> ADP + Orthophosphate + Aminoimidazole ribotide (R04208, EC 6.3.3.1). Catalysed by phosphoribosylformylglycinamidine cyclo-ligase: IC762_16060.
6) Aminoimidazole ribotide => 5-Carboxyamino-1-(5-phospho-D-ribosyl)imidazole. ATP + Aminoimidazole ribotide + HCO3- <=> ADP + Orthophosphate + 5-Carboxyamino-1-(5-phospho-D-ribosyl)imidazole (R07404, EC 6.3.4.18). Catalysed by 5-(carboxyamino)imidazole ribonucleotide synthase: IC762_31030.
7) 5-Carboxyamino-1-(5-phospho-D-ribosyl)imidazole <=> 1-(5-Phospho-D-ribosyl)-5-amino-4-imidazolecarboxylate (R07405, EC 5.4.99.18). Catalysed by 5-(carboxyamino)imidazole ribonucleotide mutase: purE (IC762_31025).
8) 1-(5-Phospho-D-ribosyl)-5-amino-4-imidazolecarboxylate <=> 1-(5'-Phosphoribosyl)-5-amino-4-(N-succinocarboxamide)-imidazole. ATP + 1-(5-Phospho-D-ribosyl)-5-amino-4-imidazolecarboxylate + L-Aspartate <=> ADP + Orthophosphate + 1-(5'-Phosphoribosyl)-5-amino-4-(N-succinocarboxamide)-imidazole (R04591, EC 6.3.2.6). Catalysed by phosphoribosylaminoimidazole-succinocarboxamide synthase: IC762_23710, IC762_00070.
9) 1-(5'-Phosphoribosyl)-5-amino-4-(N-succinocarboxamide)-imidazole <=> 1-(5'-Phosphoribosyl)-5-amino-4-imidazolecarboxamide. 1-(5'-Phosphoribosyl)-5-amino-4-(N-succinocarboxamide)-imidazole <=> Fumarate + 1-(5'-Phosphoribosyl)-5-amino-4-imidazolecarboxamide (R04559, EC 4.3.2.2). Catalysed by adenylosuccinate lyase: IC762_23500.
10) 1-(5'-Phosphoribosyl)-5-amino-4-imidazolecarboxamide => 1-(5'-Phosphoribosyl)-5-formamido-4-imidazolecarboxamide. 10-Formyltetrahydrofolate + 1-(5'-Phosphoribosyl)-5-amino-4-imidazolecarboxamide <=> Tetrahydrofolate + 1-(5'-Phosphoribosyl)-5-formamido-4-imidazolecarboxamide (R04560, EC 2.1.2.3). Catalysed by phosphoribosylaminoimidazolecarboxamide formyltransferase / IMP cyclohydrolase: purH (IC762_01245).
11) 1-(5'-Phosphoribosyl)-5-formamido-4-imidazolecarboxamide <=> IMP. IMP + H2O <=> 1-(5'-Phosphoribosyl)-5-formamido-4-imidazolecarboxamide (R01127, EC 3.5.4.10). Catalysed by phosphoribosylaminoimidazolecarboxamide formyltransferase / IMP cyclohydrolase: purH.

[Adenine ribonucleotide degradation, AMP => Urate (module M00958, complete in this genome)]
1) AMP => IMP. Reaction R00181. No gene is listed for this step.
2) IMP => Inosine. IMP + H2O <=> Inosine + Orthophosphate (R01126, EC 3.1.3.5). Catalysed by 5'-nucleotidase: IC762_09585; 5'/3'-nucleotidase: surE (IC762_19255).
3) From the substrate of step 1: AMP => Adenosine. AMP + H2O <=> Adenosine + Orthophosphate (R00183, EC 3.1.3.5). Catalysed by 5'-nucleotidase: IC762_09585; 5'/3'-nucleotidase: surE.
4) Adenosine => Inosine. Adenosine + H2O <=> Inosine + Ammonia (R01560, EC 3.5.4.4). Catalysed by purine-nucleoside/S-methyl-5'-thioadenosine phosphorylase / adenosine deaminase: pgeF (IC762_06845).
5) Inosine <=> Hypoxanthine. Inosine + Orthophosphate <=> Hypoxanthine + alpha-D-Ribose 1-phosphate (R01863, EC 2.4.2.1). Catalysed by purine-nucleoside/S-methyl-5'-thioadenosine phosphorylase / adenosine deaminase: pgeF.
6) Hypoxanthine => Xanthine. Hypoxanthine + NAD+ + H2O <=> Xanthine + NADH + H+ (R01768, EC 1.17.1.4). Catalysed by xanthine dehydrogenase YagR molybdenum-binding subunit: IC762_09605, IC762_27855; xanthine dehydrogenase YagS FAD-binding subunit: IC762_09600, IC762_27860, IC762_07020; xanthine dehydrogenase YagT iron-sulfur-binding subunit: paoA (IC762_09595), IC762_27865.
7) Xanthine => Urate. Xanthine + NAD+ + H2O <=> Urate + NADH + H+ (R02103, EC 1.17.1.4). Catalysed by xanthine dehydrogenase YagR molybdenum-binding subunit: IC762_09605, IC762_27855; xanthine dehydrogenase YagS FAD-binding subunit: IC762_09600, IC762_27860, IC762_07020; xanthine dehydrogenase YagT iron-sulfur-binding subunit: paoA, IC762_27865.

[Guanine ribonucleotide biosynthesis, IMP => GDP,GTP (module M00050, complete in this genome)]
1) IMP => Xanthosine 5'-phosphate. IMP + NAD+ + H2O <=> Xanthosine 5'-phosphate + NADH + H+ (R01130, EC 1.1.1.205). Catalysed by IMP dehydrogenase: guaB (IC762_15360).
2) Xanthosine 5'-phosphate => GMP. ATP + Xanthosine 5'-phosphate + Ammonia <=> AMP + Diphosphate + GMP (R01230, EC 6.3.5.2). Catalysed by GMP synthase (glutamine-hydrolysing): guaA (IC762_15420), IC762_01395. Alternatively: ATP + Xanthosine 5'-phosphate + L-Glutamine + H2O <=> AMP + Diphosphate + GMP + L-Glutamate (R01231, EC 6.3.5.2). Catalysed by GMP synthase (glutamine-hydrolysing): guaA, IC762_01395.
3) GMP <=> GDP. ATP + GMP <=> ADP + GDP (R00332, EC 2.7.4.8). Catalysed by guanylate kinase: gmk (IC762_15950).
4) GDP <=> GTP. ATP + GDP <=> ADP + GTP (R00330, EC 2.7.4.6). Catalysed by nucleoside-diphosphate kinase: ndk (IC762_16030).

[Adenine ribonucleotide biosynthesis, IMP => ADP,ATP (module M00049, complete in this genome)]
1) IMP => N6-(1,2-Dicarboxyethyl)-AMP. GTP + IMP + L-Aspartate <=> GDP + Orthophosphate + N6-(1,2-Dicarboxyethyl)-AMP (R01135, EC 6.3.4.4). Catalysed by adenylosuccinate synthase: IC762_28940.
2) N6-(1,2-Dicarboxyethyl)-AMP => AMP. N6-(1,2-Dicarboxyethyl)-AMP <=> Fumarate + AMP (R01083, EC 4.3.2.2). Catalysed by adenylosuccinate lyase: IC762_23500.
3) AMP <=> ADP. ATP + AMP <=> 2 ADP (R00127, EC 2.7.4.3). Catalysed by adenylate kinase: IC762_21885.
4) ADP <=> ATP. ATP + NDP <=> ADP + Nucleoside triphosphate (R00331, EC 2.7.4.6). Catalysed by nucleoside-diphosphate kinase: ndk.

[Deoxyribonucleotide biosynthesis, ADP/GDP/CDP/UDP => dATP/dGTP/dCTP/dUTP (module M00053, partly present)]
1) ADP => dADP. dADP + Thioredoxin disulfide + H2O <=> Thioredoxin + ADP (R02017, EC 1.17.4.1). Catalysed by ribonucleoside-diphosphate reductase alpha chain: IC762_16640.
2) dADP <=> dATP. ATP + dADP <=> ADP + dATP (R01137, EC 2.7.4.6). Catalysed by nucleoside-diphosphate kinase: ndk.
3) New starting compound: GDP => dGDP. dGDP + Thioredoxin disulfide + H2O <=> GDP + Thioredoxin (R02019, EC 1.17.4.1). Catalysed by ribonucleoside-diphosphate reductase alpha chain: IC762_16640.
4) dGDP <=> dGTP. ATP + dGDP <=> ADP + dGTP (R01857, EC 2.7.4.6). Catalysed by nucleoside-diphosphate kinase: ndk.
5) New starting compound: CDP => dCDP. dCDP + Thioredoxin disulfide + H2O <=> Thioredoxin + CDP (R02024, EC 1.17.4.1). Catalysed by ribonucleoside-diphosphate reductase alpha chain: IC762_16640.
6) dCDP => dCTP. ATP + dCDP <=> ADP + dCTP (R02326, EC 2.7.4.6). Catalysed by nucleoside-diphosphate kinase: ndk.
7) New starting compound: UDP => dUDP. dUDP + Thioredoxin disulfide + H2O <=> Thioredoxin + UDP (R02018, EC 1.17.4.1). Catalysed by ribonucleoside-diphosphate reductase alpha chain: IC762_16640.
8) dUDP => dUTP. ATP + dUDP <=> ADP + dUTP (R02331, EC 2.7.4.6). Catalysed by nucleoside-diphosphate kinase: ndk.

[Purine degradation, xanthine => urea (module M00546, partly present)]
1) Xanthine => Urate. Reaction R02103 (IC762_09605, IC762_27855, IC762_09600, IC762_27860, IC762_07020, paoA, IC762_27865), as in step 7 of module M00958.
2) Urate => 5-Hydroxyisourate. Urate + NADH + H+ + Oxygen <=> 5-Hydroxyisourate + NAD+ + H2O (R09514, EC 1.14.13.113). Catalysed by FAD-dependent urate hydroxylase: IC762_02220.
3) 5-Hydroxyisourate => 5-Hydroxy-2-oxo-4-ureido-2,5-dihydro-1H-imidazole-5-carboxylate. Reaction R06601. No gene is listed for this step.
4) 5-Hydroxy-2-oxo-4-ureido-2,5-dihydro-1H-imidazole-5-carboxylate => (S)-Allantoin. Reaction R06604. No gene is listed for this step.
5) (S)-Allantoin <=> Allantoate. (S)-Allantoin + H2O <=> Allantoate (R02425, EC 3.5.2.5). Catalysed by allantoinase: IC762_14020; allantoinase: puuE (IC762_09965).
6) Allantoate <=> Urea. Reaction R02422. No gene is listed for this step.

[Guanine ribonucleotide degradation, GMP => Urate (module M00959, partly present)]
1) GMP => Guanosine. GMP + H2O <=> Guanosine + Orthophosphate (R01227, EC 3.1.3.5). Catalysed by 5'-nucleotidase: IC762_09585; 5'/3'-nucleotidase: surE.
2) Guanosine <=> Guanine. Guanosine + Orthophosphate <=> Guanine + alpha-D-Ribose 1-phosphate (R02147, EC 2.4.2.1). Catalysed by purine-nucleoside/S-methyl-5'-thioadenosine phosphorylase / adenosine deaminase: pgeF.
3) Guanine => Xanthine. Reaction R01676. No gene is listed for this step.
4) Xanthine => Urate. Reaction R02103 (IC762_09605, IC762_27855, IC762_09600, IC762_27860, IC762_07020, paoA, IC762_27865), as in step 7 of module M00958.

[Further reactions]
D-Ribose 5-phosphate => 5-Phospho-alpha-D-ribose 1-diphosphate. ATP + D-Ribose 5-phosphate <=> AMP + 5-Phospho-alpha-D-ribose 1-diphosphate (R01049, EC 2.7.6.1). Catalysed by ribose-phosphate pyrophosphokinase: IC762_06830.
1-(5'-Phosphoribosyl)-5-amino-4-imidazolecarboxamide <=> 5-Amino-4-imidazolecarboxyamide. 1-(5'-Phosphoribosyl)-5-amino-4-imidazolecarboxamide + Diphosphate <=> 5-Amino-4-imidazolecarboxyamide + 5-Phospho-alpha-D-ribose 1-diphosphate (R04378, EC 2.4.2.7). Catalysed by adenine phosphoribosyltransferase: IC762_08690.
AMP => Adenine. AMP + H2O <=> Adenine + D-Ribose 5-phosphate (R00182, EC 3.2.2.4). Catalysed by AMP nucleosidase: IC762_23160.
dAMP <=> dADP. ATP + dAMP <=> ADP + dADP (R01547, EC 2.7.4.3). Catalysed by adenylate kinase: IC762_21885.
dAMP <=> Deoxyadenosine. dAMP + H2O <=> Deoxyadenosine + Orthophosphate (R02088, EC 3.1.3.5, 3.1.3.89). Catalysed by 5'-nucleotidase: IC762_09585; 5'/3'-nucleotidase: surE; 5'-nucleotidase: IC762_27180.
AMP <=> Adenine. AMP + Diphosphate <=> Adenine + 5-Phospho-alpha-D-ribose 1-diphosphate (R00190, EC 2.4.2.7). Catalysed by adenine phosphoribosyltransferase: IC762_08690.
Adenosine <=> Adenine. Adenosine + Orthophosphate <=> Adenine + alpha-D-Ribose 1-phosphate (R01561, EC 2.4.2.1). Catalysed by purine-nucleoside/S-methyl-5'-thioadenosine phosphorylase / adenosine deaminase: pgeF.
Xanthine => Xanthosine 5'-phosphate. Xanthosine 5'-phosphate + Diphosphate <=> Xanthine + 5-Phospho-alpha-D-ribose 1-diphosphate (R02142, EC 2.4.2.22). Catalysed by xanthine phosphoribosyltransferase: gpt (IC762_23080).
Xanthosine 5'-phosphate => Xanthosine. Xanthosine 5'-phosphate + H2O <=> Xanthosine + Orthophosphate (R02719, EC 3.1.3.5). Catalysed by 5'-nucleotidase: IC762_09585; 5'/3'-nucleotidase: surE.
Allantoate => (S)-Ureidoglycine. Allantoate + H2O <=> (S)-Ureidoglycine + Ammonia + CO2 (R02423, EC 3.5.3.9). Catalysed by allantoate deiminase: IC762_10000.
Urea => HCO3- + Ammonia. Urea + 2 H2O <=> HCO3- + 2 Ammonia (R13420, EC 3.5.1.5). Catalysed by urease subunit alpha: ureC (IC762_32135); urease subunit beta: IC762_32150; urease subunit gamma: IC762_32155.
ATP => AMP. ATP + H2O <=> AMP + Diphosphate (R00087, EC 3.6.1.9). Catalysed by nucleoside triphosphate diphosphatase: mazG (IC762_18355).
ATP => 3',5'-Cyclic AMP. ATP <=> 3',5'-Cyclic AMP + Diphosphate (R00089, EC 4.6.1.1). Catalysed by adenylate cyclase: IC762_09535, IC762_16460, IC762_18545, IC762_20625, IC762_23235, IC762_26275, IC762_26490, IC762_28305, IC762_33270, IC762_02660, IC762_05230.
3',5'-Cyclic AMP => AMP. 3',5'-Cyclic AMP + H2O <=> AMP (R00191, EC 3.1.4.53). Catalysed by 3',5'-cyclic-AMP phosphodiesterase: IC762_25315.
Guanine => GMP. GMP + Diphosphate <=> Guanine + 5-Phospho-alpha-D-ribose 1-diphosphate (R01229, EC 2.4.2.22). Catalysed by xanthine phosphoribosyltransferase: gpt.
dGTP => dGMP. dGTP + H2O <=> dGMP + Diphosphate (R01855, EC 3.6.1.-). Catalysed by XTP/dITP diphosphohydrolase: rdgB (IC762_00795).
dGMP <=> Deoxyguanosine. dGMP + H2O <=> Deoxyguanosine + Orthophosphate (R01968, EC 3.1.3.5, 3.1.3.89). Catalysed by 5'-nucleotidase: IC762_09585; 5'/3'-nucleotidase: surE; 5'-nucleotidase: IC762_27180.
dGMP <=> dGDP. ATP + dGMP <=> ADP + dGDP (R02090, EC 2.7.4.8). Catalysed by guanylate kinase: gmk.
N6-Succino-2-amino-2'-deoxyadenylate => dZMP. N6-Succino-2-amino-2'-deoxyadenylate <=> dZMP + Fumarate (R12851, EC 4.3.2.2). Catalysed by adenylosuccinate lyase: IC762_23500.
dZMP => dZDP. dZMP + ATP <=> dZDP + ADP (R12852, EC 2.7.4.8). Catalysed by guanylate kinase: gmk.
dZDP => dZTP. dZDP + ATP <=> dZTP + ADP (R12853, EC 2.7.4.6). Catalysed by nucleoside-diphosphate kinase: ndk.
dGTP => Deoxyguanosine. dGTP + H2O <=> Deoxyguanosine + Triphosphate (R01856, EC 3.1.5.1). Catalysed by dGTPase: IC762_19310.
GTP => GMP. GTP + H2O <=> GMP + Diphosphate (R00426, EC 3.6.1.9). Catalysed by nucleoside triphosphate diphosphatase: mazG.
GTP => Guanosine 3'-diphosphate 5'-triphosphate. ATP + GTP <=> AMP + Guanosine 3'-diphosphate 5'-triphosphate (R00429, EC 2.7.6.5). Catalysed by GTP diphosphokinase / guanosine-3',5'-bis(diphosphate) 3'-diphosphatase: IC762_20700.
Guanosine 3'-diphosphate 5'-triphosphate <=> Guanosine 3',5'-bis(diphosphate). Guanosine 3'-diphosphate 5'-triphosphate + H2O <=> Guanosine 3',5'-bis(diphosphate) + Orthophosphate (R03409, EC 3.6.1.11, 3.6.1.40). Catalysed by exopolyphosphatase / guanosine-5'-triphosphate,3'-diphosphate pyrophosphatase: IC762_15330, ppx (IC762_16040).
Guanosine 3',5'-bis(diphosphate) <=> GDP. Guanosine 3',5'-bis(diphosphate) + H2O <=> GDP + Diphosphate (R00336, EC 3.1.7.2). Catalysed by GTP diphosphokinase / guanosine-3',5'-bis(diphosphate) 3'-diphosphatase: IC762_20700.
GTP => 3',5'-Cyclic GMP. GTP <=> 3',5'-Cyclic GMP + Diphosphate (R00434, EC 4.6.1.1). Catalysed by adenylate cyclase: IC762_09535, IC762_16460, IC762_18545, IC762_20625, IC762_23235, IC762_26275, IC762_26490, IC762_28305, IC762_33270, IC762_02660, IC762_05230.
IDP <=> ITP. ATP + IDP <=> ADP + ITP (R00722, EC 2.7.4.6). Catalysed by nucleoside-diphosphate kinase: ndk.
ITP => IMP. ITP + H2O <=> IMP + Diphosphate (R00720, EC 3.6.1.66). Catalysed by XTP/dITP diphosphohydrolase: rdgB; nucleoside triphosphate diphosphatase: mazG.
alpha-D-Ribose 1-phosphate <=> D-Ribose 5-phosphate (R01057, EC 5.4.2.2). Catalysed by phosphoglucomutase: IC762_28435; phosphomannomutase / phosphoglucomutase: IC762_34380.
XTP => Xanthosine 5'-phosphate. XTP + H2O <=> Xanthosine 5'-phosphate + Diphosphate (R02720, EC 3.6.1.66). Catalysed by XTP/dITP diphosphohydrolase: rdgB.
dIDP <=> dITP. ATP + dIDP <=> ADP + dITP (R03530, EC 2.7.4.6). Catalysed by nucleoside-diphosphate kinase: ndk.
dITP => 2'-Deoxyinosine 5'-phosphate. dITP + H2O <=> 2'-Deoxyinosine 5'-phosphate + Diphosphate (R03531, EC 3.6.1.66). Catalysed by XTP/dITP diphosphohydrolase: rdgB.
2',3'-Cyclic AMP => 3'-AMP. 2',3'-Cyclic AMP + H2O <=> 3'-AMP (R03537, EC 3.1.4.16). Catalysed by 2',3'-cyclic-nucleotide 2'-phosphodiesterase: IC762_05225.
3'-AMP => Adenosine. 3'-AMP + H2O <=> Adenosine + Orthophosphate (R01562, EC 3.1.3.6). Catalysed by 5'/3'-nucleotidase: surE.
2',3'-Cyclic GMP => Guanosine 3'-phosphate. 2',3'-Cyclic GMP + H2O <=> Guanosine 3'-phosphate (R05135, EC 3.1.4.16). Catalysed by 2',3'-cyclic-nucleotide 2'-phosphodiesterase: IC762_05225.
Guanosine 3'-phosphate => Guanosine. Guanosine 3'-phosphate + H2O <=> Guanosine + Orthophosphate (R02148, EC 3.1.3.6). Catalysed by 5'/3'-nucleotidase: surE.
Sulfate => Adenylyl sulfate. ATP + Sulfate <=> Diphosphate + Adenylyl sulfate (R00529, EC 2.7.7.4). Catalysed by bifunctional enzyme CysN/CysC: cysC (IC762_31965); sulfate adenylyltransferase subunit 2: IC762_31960.
Adenylyl sulfate => 3'-Phosphoadenylyl sulfate. ATP + Adenylyl sulfate <=> ADP + 3'-Phosphoadenylyl sulfate (R00509, EC 2.7.1.25). Catalysed by bifunctional enzyme CysN/CysC: cysC.

[Modules complete in this genome]
De novo purine biosynthesis, PRPP + glutamine => IMP (M00048)
Adenine ribonucleotide biosynthesis, IMP => ADP,ATP (M00049)
Guanine ribonucleotide biosynthesis, IMP => GDP,GTP (M00050)
PRPP biosynthesis, ribose-5P => PRPP (M00005)
Adenine ribonucleotide degradation, AMP => Urate (M00958)
